Gut microbiome atlas model msp_0327: Drug metabolism - other enzymes
Organism: [Bacteroides] sp. CAG:545 (metagenomic species pangenome msp_0327)
12 reactions.
The model file names no subsystems; reactions are grouped by the subsystem or pathway that their identifiers have in BiGG, VMH, KEGG or MetaCyc, so a group may be only a fragment of its pathway.

reaction | equation | compartment | EC | gene rule | PMID
5'-deoxy-5-fluorocytidine aminohydrolase | NH3 + Doxifluridine => H2O + H+ + 5'-Deoxy-5-fluorocytidine | cytosol | 3.5.4.5 | - | -
5,6-dihydro-5-fluorouracil amidohydrolase | H2O + 5-Fluorodihydrouracil => H+ + 2-Fluoro-3-ureidopropionic acid | cytosol | 3.5.2.2 | - | -
5-fluorouridine:phosphate alpha-D-ribosyltransferase | Ribose 1-phosphate + 5-FU <=> Phosphate + H+ + 5-Fluorouridine | cytosol | 2.4.2.3 | - | -
ATP:5-fluorouridine 5'-phosphotransferase | ATP + 5-Fluorouridine <=> ADP + 5-Fluorouridine monophosphate | cytosol | 2.7.1.48 | - | -
5-fluorouridine monophosphate:diphosphate | PRPP + 5-FU => PPi + 5-Fluorouridine monophosphate | cytosol | 2.4.2.10 | - | -
ATP:5-fluorodeoxyuridine 5'-phosphotransferase | ATP + Floxuridine => ADP + 5-Fluorodeoxyuridine monophosphate | cytosol | 2.7.1.21 | - | -
6-thioinosine 5'-monophosphate:diphosphate | PRPP + Mercaptopurine <=> PPi + 6-Thioinosine 5'-monophosphate | cytosol | 2.4.2.8 | - | -
6-thioinosine 5'-monophosphate:NAD+ oxidoreductase | H2O + NAD + 6-Thioinosine 5'-monophosphate <=> NADH + H+ + 6-Thioxanthine 5'-monophosphate | cytosol | 1.1.1.205 | - | -
6-methylthiopurine 5'-monophosphate ribonucleotide:diphosphate | PRPP + 6-Methylmercaptopurine => PPi + 6-Methylthioinosine-5'-monophosphate | cytosol | 2.4.2.8 | - | -
6-thioguanosine monophosphate:diphosphate | PRPP + Thioguanine <=> PPi + 6-Thioguanosine monophosphate | cytosol | 2.4.2.8 | - | -
6-thioxanthine 5'-monophosphate:L-glutamine amido-ligase | PPi + AMP + L-Glutamate + H+ + 6-Thioguanosine monophosphate => H2O + ATP + L-Glutamine + 6-Thioxanthine 5'-monophosphate | cytosol | 6.3.5.2 | - | -
SN38 glucuronide glucuronosohydrolase | H2O + SN-38G => Glucuronate + SN-38 | cytosol | 3.2.1.31 | - | -